Cardiolipin Biosynthesis CL(14:0/a-21:0/i-21:0/22:0) (SMP0202932, PW204625)

Organism: Homo sapiens
Category: Metabolite Pathway / Metabolic

Summary
Cardiolipin (CL) is an important component of the inner mitochondrial membrane where it constitutes about 20% of the total lipid composition. It is essential for the optimal function of numerous enzymes that are involved in mitochondrial energy metabolism (Wikipedia). Cardiolipin biosynthesis occurs mainly in the mitochondria, but there also exists an alternative synthesis route for CDP-diacylglycerol that takes place in the endoplasmic reticulum. This second route may supplement this pathway. All membrane-localized enzymes are coloured dark green in the image. First, dihydroxyacetone phosphate (or glycerone phosphate) from glycolysis is used by the cytosolic enzyme glycerol-3-phosphate dehydrogenase [NAD(+)] to synthesize sn-glycerol 3-phosphate. Second, the mitochondrial outer membrane enzyme glycerol-3-phosphate acyltransferase esterifies an acyl-group to the sn-1 position of sn-glycerol 3-phosphate to form 1-acyl-sn-glycerol 3-phosphate (lysophosphatidic acid or LPA). Third, the enzyme 1-acyl-sn-glycerol-3-phosphate acyltransferase converts LPA into phosphatidic acid (PA or 1,2-diacyl-sn-glycerol 3-phosphate) by esterifying an acyl-group to the sn-2 position of the glycerol backbone. PA is then transferred to the inner mitochondrial membrane to continue cardiolipin synthesis. Fourth, magnesium-dependent phosphatidate cytidylyltransferase catalyzes the conversion of PA into CDP-diacylglycerol. Fifth, CDP-diacylglycerol--glycerol-3-phosphate 3-phosphatidyltransferase synthesizes phosphatidylglycerophosphate (PGP). Sixth, phosphatidylglycerophosphatase and protein-tyrosine phosphatase dephosphorylates PGP to form phosphatidylglycerol (PG). Last, cardiolipin synthase catalyzes the synthesis of cardiolipin by transferring a phosphatidyl group from a second CDP-diacylglycerol to PG. It requires a divalent metal cation cofactor.

Reactions among these elements
1. Dihydroxyacetone phosphate + NADH => Glycerol 3-phosphate + NAD; enzyme: Glycerol-3-phosphate dehydrogenase [NAD(+)], cytoplasmic (GPD1)
2. Tetradecanoyl-CoA  + Glycerol 3-phosphate => Coenzyme A + LysoPA(14:0/0:0); enzyme: Glycerol-3-phosphate acyltransferase (GPAM), glycerol-3-phosphate acyltransferase

Proteins
Glycerol-3-phosphate dehydrogenase [NAD(+)], cytoplasmic (GPD1, P21695); 1-Acyl-sn-glycerol-3-phosphate acyltransferase epsilon (AGPAT5, Q9NUQ2); Phosphatidate cytidylyltransferase 2 (CDS2, O95674); CDP-diacylglycerol--glycerol-3-phosphate 3-phosphatidyltransferase, mitochondrial (PGS1, Q32NB8); Phosphatidylglycerophosphatase and protein-tyrosine phosphatase 1 (PTPMT1, Q8WUK0); Glycerol-3-phosphate acyltransferase

Genes in the diagram
GPAM

Metabolites
Anteisoheneicosanoyl-CoA; Coenzyme A; Cytidine monophosphate; Cytidine triphosphate; Dihydroxyacetone phosphate; Glycerol 3-phosphate; Hydrogen Ion; LysoPA(14:0/0:0); NAD; NADH; PG(16:0/16:0); Phosphate; Pyrophosphate; Tetradecanoyl-CoA ; Water

References
PMID 16678169, PMID 21173190, PMID 22409430, PMID 16460752, PMID 24549054, PMID 7772607, PMID 14702039, PMID 17974005